One subsystem of AGORA2 Helicobacter pylori Hp H 5b, a genome-scale metabolic model of Helicobacter pylori Hp H 5b, version 2.01: 20 reactions and 19 genes.
Reactions are grouped by the subsystem they have in other AGORA2 strains.

- Ethanol + NAD+ <=> Acetaldehyde + H+ + NADH in the cytoplasm. alcohol dehydrogenase (ethanol) (EC 1.1.1.1, 1.1.1.71), encoded by AYS03_RS07895 or AYS03_RS03725 or AYS03_RS03725 or AYS03_RS07895.
- D-Glycerate 2-phosphate <=> H2O + Phosphoenolpyruvate in the cytoplasm. Enolase (EC 4.2.1.11), encoded by 992092.3.242_3.peg.
- D-Fructose 1,6-bisphosphate <=> Dihydroxyacetone phosphate + Glyceraldehyde 3-phosphate in the cytoplasm. Fructose-Bisphosphate Aldolase (EC 4.1.2.13), encoded by 992092.3.264_5.peg.
- Dihydroxyacetone phosphate <=> Glyceraldehyde 3-phosphate in the cytoplasm. Triose-Phosphate Isomerase (EC 5.3.1.1), encoded by 992092.3.280_45.peg.
- Glyceraldehyde 3-phosphate + NAD+ + phosphate <=> 3-Phospho-D-glyceroyl phosphate + H+ + NADH in the cytoplasm. Glyceraldehyde-3-Phosphate Dehydrogenase (EC 1.2.1.12, 1.2.1.59), encoded by 992092.3.1183_11.peg or 992092.3.1686_11.peg.
- 3-Phospho-D-glyceroyl phosphate <=> 2,3-bisphosphonato-D-glycerate(5-) + H+ in the cytoplasm. Diphosphoglyceromutase (EC 5.4.2.4), encoded by AYS03_RS06780.
- 3-Phospho-D-glycerate + ATP <=> 3-Phospho-D-glyceroyl phosphate + ADP in the cytoplasm. Phosphoglycerate Kinase (EC 2.7.2.3), encoded by 992092.3.1687_30.peg.
- D-Fructose 1,6-bisphosphate + H2O => D-Fructose 6-phosphate + phosphate in the cytoplasm. Fructose-Bisphosphatase (EC 3.1.3.11), encoded by 992092.3.1658_8.peg.
- beta-D-glucose 6-phosphate <=> D-Fructose 6-phosphate in the cytoplasm. beta-D-Glucose 6-phosphate ketol-isomerase (EC 5.3.1.9), encoded by WP_000957621.1 or AYS03_RS06205.
- D-Glucose 6-phosphate <=> D-Fructose 6-phosphate in the cytoplasm. Glucose-6-Phosphate Isomerase (EC 5.3.1.9), encoded by 992092.3.1298_27.peg.
- ATP + D-glucose => ADP + D-Glucose 6-phosphate + H+ in the cytoplasm. Hexokinase (D-Glucose:ATP) (EC 2.7.1.1, 2.7.1.2), encoded by AYS03_RS03730 or WP_001126924.1.
- D-Glucose 6-phosphate <=> beta-D-glucose 6-phosphate in the cytoplasm. alpha-D-Glucose 6-phosphate ketol-isomerase (EC 5.3.1.9), encoded by AYS03_RS06205 or WP_000957621.1.
- D-Glucose 1-phosphate <=> D-Glucose 6-phosphate in the cytoplasm. Phosphoglucomutase (EC 5.4.2.2, 5.4.2.5, 5.4.2.8), encoded by AYS03_RS06780.
- ATP + beta D-glucose => ADP + beta-D-glucose 6-phosphate + H+ in the cytoplasm. ATPD-glucose 6-phosphotransferase (EC 2.7.1.1), encoded by AYS03_RS03730 or WP_001126924.1.
- ATP + D-Tagatose 6-phosphate => ADP + H+ + D-Tagatose 1,6-biphosphate in the cytoplasm. Phosphofructokinase (EC 2.7.1.11), encoded by WP_000150061.1.
- D-Glycerate 2-phosphate <=> 3-Phospho-D-glycerate in the cytoplasm. Phosphoglycerate Mutase (EC 5.4.2.1, 5.4.2.11, 5.4.2.12), encoded by 992092.3.1240_34.peg.
- ATP + H2O + Pyruvate => AMP + 2 H+ + Phosphoenolpyruvate + phosphate in the cytoplasm. phosphoenolpyruvate synthase (EC 2.7.9.2), encoded by WP_001269164.1 or AYS03_RS00975.
- H+ + lipoamide + Pyruvate => S-Acetyldihydrolipoamide + CO2 in the cytoplasm. pyruvate dehydrogenase (lipoamide) (EC 1.2.4.1), no gene assigned.
- S-Acetyldihydrolipoamide + CoA <=> Acetyl-CoA + dihydrolipoamide in the cytoplasm. pyruvate dehydrogenase (dihydrolipoamide) reversible (EC 2.3.1.12), no gene assigned.
- dihydrolipoamide + NAD+ => H+ + lipoamide + NADH in the cytoplasm. pyruvate dehydrogenase (dihydrolipoamide dehydrogenase) (EC 1.8.1.4), no gene assigned.

Genes: AYS03_RS07895, AYS03_RS03725, AYS03_RS06780, 992092.3.242_3.peg, 992092.3.264_5.peg, 992092.3.1658_8.peg, AYS03_RS06205, WP_000957621.1, 992092.3.1183_11.peg, 992092.3.1686_11.peg, AYS03_RS03730, WP_001126924.1, WP_000150061.1, 992092.3.1298_27.peg, 992092.3.1687_30.peg, 992092.3.1240_34.peg, WP_001269164.1, AYS03_RS00975, 992092.3.280_45.peg

Subsystem: Glycolysis/gluconeogenesis